Alanine and Aspartate Metabolism in an organism or community that the file does not name
Subsystem of ModelinRefCondition_mgdg161_c (bgoli/cbmpy-dev), a genome-scale metabolic model of an organism or community that the file does not name. It holds 6 reactions.
The model file names no subsystems; reactions are grouped by the subsystem or pathway that their identifiers have in BiGG, VMH, KEGG or MetaCyc, so a group may be only a fragment of its pathway.

- L-Alanine <-> D-Alanine in the cytosol. alanine racemase (EC 5.1.1.1), no gene assigned.
- H+ + NADPH + 4-Phospho-L-aspartate -> NADP+ + Phosphate + L-Aspartate 4-semialdehyde in the cytosol. aspartate-semialdehyde dehydrogenase, irreversible, no gene assigned.
- H2O + L-Asparagine -> L-Aspartate + Ammonium in the cytosol. L-asparaginase (EC 3.5.1.1, 3.5.1.38, 3.5.5.4), no gene assigned.
- 2-Oxoglutarate + L-Aspartate <-> L-Glutamate + Oxaloacetate in the cytosol. aspartate transaminase (EC 2.6.1.1), no gene assigned.
- L-Aspartate + H2O + O2 -> Ammonium + Oxaloacetate + Hydrogen peroxide in the cytosol. L-aspartate oxidase (EC 1.4.3.16, 1.4.3.2), no gene assigned.
- ATP + H2O + L-Glutamine + L-Aspartate -> H+ + Diphosphate + L-Glutamate + AMP + L-Asparagine in the cytosol. asparagine synthase (glutamine-hydrolysing) (EC 6.3.5.4), no gene assigned.